645463.57 (emmamglass/PATHGENN): Vitamin B6 metabolism
Organism: Clostridioides difficile R20291
10 reactions and 4 genes.
The model file names no subsystems; reactions are grouped by the subsystem or pathway that their identifiers have in BiGG, VMH, KEGG or MetaCyc, so a group may be only a fragment of its pathway.
Identifiers like rhj:HZY79_12550 are KEGG genes, often of other species, which seem to stand in for this genome's matching genes.

1. NAD-dependent threonine 4-phosphate dehydrogenase, EC 1.1.1.262
   4-(Phosphonooxy)-threonine + NAD <=> 2-Amino-3-oxo-4-phosphonooxybutyrate + NADH + H+  (cytosol)
   Genes: rhj:HZY79_12550

2. rxn05116
   H+ + 2-Amino-3-oxo-4-phosphonooxybutyrate => 3-Amino-2-oxopropyl phosphate + CO2  (cytosol)
   Genes: rhj:HZY79_12550

3. 2.7.1.35 (Plastidal), EC 2.7.1.-
   Pyridoxol + ATP <=> Pyridoxine phosphate + ADP + H+  (cytosol)
   Genes: cdf:CD630_13530

4. 1.4.3.5 (Plastidal)
   O2 + Pyridoxine phosphate => Pyridoxal phosphate + H2O2  (cytosol)
   Genes: metz:METMT2_0748

5. Rxnbwi-11.D, EC 2.7.1.35
   Pyridoxal + ATP <=> Pyridoxal phosphate + ADP + H+  (cytosol)
   Genes: cdf:CD630_13530

6. 2.7.1.35 (Plastidal)
   PM + ATP <=> Pyridoxamine phosphate + ADP + H+  (cytosol)
   Genes: cdf:CD630_13530

7. 1.4.3.5 (Plastidal)
   H2O + O2 + Pyridoxamine phosphate => NH3 + Pyridoxal phosphate + H2O2  (cytosol)
   Genes: metz:METMT2_0748

8. Pyridoxine:oxygen oxidoreductase (deaminating), EC 1.1.3.12, 1.4.3.5
   O2 + Pyridoxol => H2O2 + Pyridoxal  (cytosol)
   Genes: metz:METMT2_0748

9. Pyridoxamine:oxygen oxidoreductase (deaminating), EC 1.4.3.5
   PM + H2O + O2 => NH3 + H2O2 + Pyridoxal  (cytosol)
   Genes: metz:METMT2_0748

10. O-Phospho-4-hydroxy-L-threonine phospho-lyase (adding water), EC 4.2.3.1
   H2O + 4-(Phosphonooxy)-threonine => 4-Hydroxy-L-threonine + Phosphate  (cytosol)
   Genes: cdc:CD196_1982